Path2Models BMID000000142235: Ethylbenzene degradation
Organism: Escherichia coli (strain B / BL21-DE3)
2 reactions and 3 genes.
The model assigns no subsystems; reactions are grouped by the KEGG pathway of their KEGG reaction, so a group may be only a fragment of its pathway. Arrows are two-way because the pipeline did not curate directions.

1. R05506 (MNXR59866_i), EC 2.3.1.-, 2.3.1.16
   CoA + 3-oxo-3-phenylpropionyl-CoA <=> acetyl-CoA(4-) + benzoyl-CoA  (intracellular)
   Genes: B21_02227

2. R05440 (MNXR16109_i), EC 1.14.12.-
   H(+) + NADH(2-) + ethylbenzene + dioxygen <=> cis-1,2-dihydro-3-ethylcatechol + NAD(+)  (intracellular)
   Genes: B21_02396 or B21_02398

Genes: B21_02227, B21_02396, B21_02398